One subsystem of ec042 (PaulineGHG/aucomana), a genome-scale metabolic model of an organism or community that the file does not name: 9 reactions and 12 genes.

1. 5,10-methylenetetrahydrofolate reductase
   a 5-methyltetrahydrofolate + NAD(P)+ <=> a 5,10-methylenetetrahydrofolate + NAD(P)H + H+  (cytosol)
   Genes: EC042_4317

2. glycine cleavage system H protein
   glycine + a tetrahydrofolate + NAD+ <=> a 5,10-methylenetetrahydrofolate + ammonium + CO2 + NADH  (cytosol)
   Genes: (EC042_3114) or (EC042_3116) or (EC042_3115)

3. serine hydroxymethyltransferase
   L-serine + a tetrahydrofolate <=> a 5,10-methylenetetrahydrofolate + glycine + H2O  (cytosol)
   Genes: EC042_2755

4. bifunctional protein FolD [includes: methylenetetrahydrofolat dehydrogenase; methenyltetrahydrofolate cyclohydrolase]
   a 5,10-methylenetetrahydrofolate + NADP+ <=> a 5,10-methenyltetrahydrofolate + NADPH  (cytosol)
   Genes: EC042_0572

5. bifunctional protein FolD [includes: methylenetetrahydrofolat dehydrogenase; methenyltetrahydrofolate cyclohydrolase]
   a 5,10-methenyltetrahydrofolate + H2O <=> an N10-formyltetrahydrofolate + H+  (cytosol)
   Genes: EC042_0572

6. formyltetrahydrofolate deformylase
   an N10-formyltetrahydrofolate + H2O => a tetrahydrofolate + formate + H+  (cytosol)
   Genes: EC042_1288

7. Formate:tetrahydrofolate ligase (ADP-forming)
   formate + a tetrahydrofolate + ATP => an N10-formyltetrahydrofolate + ADP + phosphate  (cytosol)
   Genes: EC042_2315

8. 5-Formyltetrahydrofolate cyclo-ligase (ADP-forming)
   ATP + a (6S)-5-formyltetrahydrofolate => ADP + phosphate + a 5,10-methenyltetrahydrofolate  (cytosol)
   Genes: EC042_3122

9. methionine synthase (5-methyltetrahydrofolate-homocysteine methyltransferase)
   L-homocysteine + a 5-methyltetrahydrofolate => L-methionine + a tetrahydrofolate  (cytosol)
   Genes: (EC042_0756 and EC042_4381) or (EC042_4208)

Genes: EC042_4317, EC042_3122, EC042_2315, EC042_1288, EC042_3114, EC042_3116, EC042_3115, EC042_2755, EC042_0756, EC042_4381, EC042_4208, EC042_0572

Subsystem: folate transformations I